Transport, Outer Membrane Porin in an organism or community that the file does not name
Subsystem of SRR9275023.asm1 (Gibbons-Lab/2021_microbiome_course_data), a genome-scale metabolic model of an organism or community that the file does not name. It holds 76 reactions and 1 gene.
The model file names no subsystems; reactions are grouped by the subsystem or pathway that their identifiers have in BiGG, VMH, KEGG or MetaCyc, so a group may be only a fragment of its pathway.

1. 4-aminobutyrate transport via diffusion (extracellular to periplasm)
   4-Aminobutanoate [extracellular space] ⇌ 4-Aminobutanoate [periplasm]

2. N-Acetyl-D-glucosamine transport via diffusion (extracellular to periplasm)
   N-Acetyl-D-glucosamine [extracellular space] ⇌ N-Acetyl-D-glucosamine [periplasm]

3. Adenine transport via diffusion (extracellular to periplasm)
   Adenine [extracellular space] ⇌ Adenine [periplasm]

4. AEP transport via diffusion extracellular to periplasm
   2-Aminoethylphosphonate [extracellular space] ⇌ 2-Aminoethylphosphonate [periplasm]

5. Alpha-ketoglutarate transport via diffusion (extracellular to periplasm)
   2-Oxoglutarate [extracellular space] ⇌ 2-Oxoglutarate [periplasm]

6. L-alanine transport via diffusion (extracellular to periplasm)
   L-Alanine [extracellular space] ⇌ L-Alanine [periplasm]

7. GlcNAc-anhMurNAc transport via diffusion (extracellular to periplasm)
   N-Acetyl-D-glucosamine(anhydrous)N-Acetylmuramic acid [extracellular space] ⇌ N-Acetyl-D-glucosamine(anhydrous)N-Acetylmuramic acid [periplasm]

8. Arbutin transport via diffusion (extracellular to periplasm)
   Arbutin [extracellular space] → Arbutin [periplasm]

9. L-arginine transport via diffusion (extracellular to periplasm)
   L-Arginine [extracellular space] ⇌ L-Arginine [periplasm]

10. L-asparagine transport via diffusion (extracellular to periplasm)
   L-Asparagine [extracellular space] ⇌ L-Asparagine [periplasm]

11. Arsenite transport via diffusion (extracellular to periplasm)
   Arsenite [extracellular space] ⇌ Arsenite [periplasm]

12. L-aspartate transport via diffusion (extracellular to periplasm)
   L-Aspartate [extracellular space] ⇌ L-Aspartate [periplasm]

13. Beta-alanine transport via diffusion (extracellular to periplasm)
   Beta-Alanine [extracellular space] ⇌ Beta-Alanine [periplasm]

14. Calcium (Ca+2) transport via diffusion (extracellular to periplasm), EC 3.6.3.8
   Calcium [extracellular space] ⇌ Calcium [periplasm]

15. Cadmium (Cd+2) transport via diffusion (extracellular to periplasm)
   Cadmium [extracellular space] ⇌ Cadmium [periplasm]

16. Chitobiose transport via diffusion (extracellular to periplasm)
   N,N'-diacetylchitobiose [extracellular space] ⇌ N,N'-diacetylchitobiose [periplasm]

17. Cellobiose transport transport via diffusion extracellular to periplasm
   Cellobiose [extracellular space] ⇌ Cellobiose [periplasm]

18. Chloride (Cl-1) transport via diffusion (extracellular to periplasm)
   Chloride [extracellular space] ⇌ Chloride [periplasm]

19. Chloramphenicol transport via diffusion (extracellular to periplasm)
   Chloramphenicol [extracellular space] ⇌ Chloramphenicol [periplasm]

20. CO2 transport via diffusion (extracellular to periplasm)
   CO2 [extracellular space] ⇌ CO2 [periplasm]
   Genes: none (spontaneous)

21. L-carnitine transport via diffusion (extracellular to periplasm)
   L-Carnitine [extracellular space] ⇌ L-Carnitine [periplasm]

22. 1,5-Diaminopentane transport via diffusion (extracellular to periplasm)
   1,5-Diaminopentane [extracellular space] ⇌ 1,5-Diaminopentane [periplasm]

23. Decanoate transport via diffusion (extracellular to periplasm)
   Decanoate (n-C10:0) [extracellular space] ⇌ Decanoate (n-C10:0) [periplasm]

24. D-serine transport via diffusion (extracellular to periplasm)
   D-Serine [extracellular space] ⇌ D-Serine [periplasm]

25. Ethanolamine transport via diffusion (extracellular)
   Ethanolamine [extracellular space] ⇌ Ethanolamine [periplasm]

26. Iron (II) transport via diffusion (extracellular to periplasm)
   Fe2+ [extracellular space] ⇌ Fe2+ [periplasm]

27. Iron (III) transport via diffusion (extracellular to periplasm)
   Iron (Fe3+) [extracellular space] ⇌ Iron (Fe3+) [periplasm]

28. Glycero-3-phosphocholine transport via diffusion (extracellular to periplasm)
   Sn-Glycero-3-phosphocholine [extracellular space] ⇌ Sn-Glycero-3-phosphocholine [periplasm]

29. Glycero-3-phosphoethanolamine transport via diffusion (extracellular to periplasm)
   Sn-Glycero-3-phosphoethanolamine [extracellular space] ⇌ Sn-Glycero-3-phosphoethanolamine [periplasm]

30. Glycero-3-phospho-1-inositol transport via diffusion (extracellular to periplasm)
   Sn-Glycero-3-phospho-1-inositol [extracellular space] ⇌ Sn-Glycero-3-phospho-1-inositol [periplasm]

31. Glycerophosphserine transport via diffusion (extracellular to periplasm)
   Glycerophosphoserine [extracellular space] ⇌ Glycerophosphoserine [periplasm]

32. D-galactose transport via diffusion (extracellular to periplasm)
   D-Galactose [extracellular space] ⇌ D-Galactose [periplasm]

33. L-glutamine transport via diffusion (extracellular to periplasm)
   L-Glutamine [extracellular space] ⇌ L-Glutamine [periplasm]

34. Glycine betaine transport via diffusion (extracellular to periplasm)
   Glycine betaine [extracellular space] ⇌ Glycine betaine [periplasm]

35. H2O transport via diffusion (extracellular to periplasm)
   H2O [extracellular space] ⇌ H2O [periplasm]
   Genes: none (spontaneous)

36. L-histidine transport via diffusion (extracellular to periplasm)
   L-Histidine [extracellular space] ⇌ L-Histidine [periplasm]

37. L-homoserine transport via diffusion (extracellular to periplasm)
   L-Homoserine [extracellular space] ⇌ L-Homoserine [periplasm]

38. Hexanoate transport via diffusion (extracellular to periplasm)
   Hexanoate (n-C6:0) [extracellular space] ⇌ Hexanoate (n-C6:0) [periplasm]

39. Citrate transport via diffusion extracellular to periplasm
   Isocitrate [extracellular space] ⇌ Isocitrate [periplasm]

40. L-alanyl-L-glutamate transport via diffusion (extracellular to periplasm)
   L-alanine-L-glutamate [extracellular space] ⇌ L-alanine-L-glutamate [periplasm]

41. Lactose transport via diffusion (extracellular to periplasm)
   Lactose [extracellular space] ⇌ Lactose [periplasm]

42. L-lysine transport via diffusion (extracellular to periplasm)
   L-Lysine [extracellular space] ⇌ L-Lysine [periplasm]

43. D-mannose transport via diffusion (extracellular to periplasm)
   D-Mannose [extracellular space] ⇌ D-Mannose [periplasm]

44. Methanol transport via diffusion (extracellular to periplasm)
   Methanol [extracellular space] ⇌ Methanol [periplasm]
   Genes: none (spontaneous)

45. D-methionine transport via diffusion (extracellular to periplasm)
   D-Methionine [extracellular space] ⇌ D-Methionine [periplasm]

46. Magnesium (Mg+2) transport via diffusion (extracellular to periplasm)
   Magnesium [extracellular space] ⇌ Magnesium [periplasm]

47. S-methyl-L-methionine transport via diffusion (extracellular to periplasm)
   S-Methyl-L-methionine [extracellular space] ⇌ S-Methyl-L-methionine [periplasm]

48. Ammonia transport via diffusion (extracellular to periplasm)
   Ammonium [extracellular space] ⇌ Ammonium [periplasm]
   Genes: none (spontaneous)

49. Nitrite transport via diffusion (extracellular to periplasm)
   Nitrite [extracellular space] ⇌ Nitrite [periplasm]

50. Nitrate transport via diffusion (extracellular to periplasm)
   Nitrate [extracellular space] ⇌ Nitrate [periplasm]

51. Oxygen transport via diffusion (extracellular to periplasm)
   O2 [extracellular space] ⇌ O2 [periplasm]
   Genes: none (spontaneous)

52. Octanoate transport via diffusion (extracellular to periplasm)
   Octanoate (n-C8:0) [extracellular space] ⇌ Octanoate (n-C8:0) [periplasm]

53. Ornithine transport via diffusion (extracellular to periplasm)
   Ornithine [extracellular space] ⇌ Ornithine [periplasm]

54. Phenethylacetaldehyde transport via diffusion (extracellular to periplasm)
   Phenylacetaldehyde [extracellular space] ⇌ Phenylacetaldehyde [periplasm]

55. Phenethylamine transport via diffusion (extracellular to periplasm)
   Phenethylamine [extracellular space] ⇌ Phenethylamine [periplasm]

56. L-phenylalanine transport via diffusion (extracellular to periplasm)
   L-Phenylalanine [extracellular space] ⇌ L-Phenylalanine [periplasm]

57. Propionate transport via diffusion
   Propionate (n-C3:0) [extracellular space] ⇌ Propionate (n-C3:0) [periplasm]

58. L-proline transport via diffusion (extracellular to periplasm)
   L-Proline [extracellular space] ⇌ L-Proline [periplasm]

59. Putrescine transport via diffusion (extracellular to periplasm)
   Putrescine [extracellular space] ⇌ Putrescine [periplasm]

60. Raffinose transport transport via diffusion extracellular to periplasm
   Raffinose [extracellular space] ⇌ Raffinose [periplasm]

61. Ribose transport via diffusion (extracellular to periplasm)
   D-Ribose [extracellular space] ⇌ D-Ribose [periplasm]

62. Selenate transport via diffusion (extracellular to periplasm)
   Selenate [extracellular space] ⇌ Selenate [periplasm]

63. L-serine transport via diffusion (extracellular to periplasm)
   L-Serine [extracellular space] ⇌ L-Serine [periplasm]

64. Shikimate transport via diffusion (extracellular to periplasm)
   Shikimate [extracellular space] ⇌ Shikimate [periplasm]

65. Selenite transport via diffusion (extracellular to periplasm)
   Selenite [extracellular space] ⇌ Selenite [periplasm]

66. Sulfite transport via diffusion (extracellular to periplasm)
   Sulfite [extracellular space] ⇌ Sulfite [periplasm]

67. Sulfate transport via diffusion (extracellular to periplasm)
   Sulfate [extracellular space] ⇌ Sulfate [periplasm]

68. Sucrose transport transport via diffusion (extracellular to periplasm)
   Sucrose [extracellular space] ⇌ Sucrose [periplasm]

69. Sucrose transport via permease
   Sucrose [periplasm] → Sucrose [cytosol]
   Genes: k141_57_164

70. Tetrathionate transport via diffusion extracellular to periplasm
   Tetrathionate [extracellular space] ⇌ Tetrathionate [periplasm]

71. Trehalose transport via diffusion (extracellular to periplasm)
   Trehalose [extracellular space] ⇌ Trehalose [periplasm]

72. L-tryptophan transport via diffusion (extracellular to periplasm)
   L-Tryptophan [extracellular space] ⇌ L-Tryptophan [periplasm]

73. L-tyrosine transport via diffusion (extracellular to periplasm)
   L-Tyrosine [extracellular space] ⇌ L-Tyrosine [periplasm]

74. Uric acid transport
   Urate [extracellular space] ⇌ Urate [periplasm]

75. Uracil transport via diffusion (extracellular to periplasm)
   Uracil [extracellular space] ⇌ Uracil [periplasm]

76. D-xylose transport via diffusion (extracellular to periplasm)
   D-Xylose [extracellular space] ⇌ D-Xylose [periplasm]